KBase model GCF_001190945.1: Reactions with no subsystem (part 2 of 2)
Organism: Luteipulveratus mongoliensis
197 reactions and 226 genes.

- NADPH + H+ + 14-methyl-3-oxo-hexa-decanoyl-ACP <-> NADP + 14-methyl-3-hydroxy-hexa-decanoyl-ACP in the cytosol. 14-methyl-3-oxo-hexa-decanoyl-ACP:NADP+ oxidoreductase (EC 1.1.1.0), encoded by VV02_RS08195 and VV02_RS21655 and VV02_RS15670 and VV02_RS07270 and VV02_RS11185 and VV02_RS24955 and VV02_RS21545 and VV02_RS21665 and VV02_RS14665.
- 14-methyl-3-hydroxy-hexa-decanoyl-ACP -> H2O + 14-methyl-trans-hexa-dec-2-enoyl-ACP in the cytosol. 14-methyl-3-hydroxy-hexa-decanoyl-ACP hydro-lyase (EC 4.2.1.0), no gene assigned.
- NADH + H+ + 14-methyl-trans-hexa-dec-2-enoyl-ACP -> NAD + 14-methyl-hexa-decanoyl-ACP in the cytosol. 14-methyl-trans-hexa-dec-2-enoyl-ACP:NAD+ oxidoreductase (A-specific) (EC 1.3.1.0), encoded by VV02_RS14670.
- 24 UDP-N-acetylglucosamine + Anteisoheptadecanoyllipoteichoic acid (n=24), linked, unsubstituted <-> 24 UDP + Anteisoheptadecanoyllipoteichoic acid (n=24), linked, N-acetyl-D-glucosamine in the cytosol. anteisoheptadecanoyl-lipoteichoic acid synthesis (n=24), linked, N-acetylglucosamine substituted (EC 2.7.8.-), encoded by VV02_RS19425.
- Citrate <-> Isocitrate in the cytosol. citrate hydroxymutase (EC 4.2.1.3), encoded by VV02_RS16300.
- -> DNA replication in the cytosol. DNA replication, encoded by VV02_RS15190 and VV02_RS17690 and VV02_RS09450 and VV02_RS02340 and VV02_RS19440 and VV02_RS16460 and VV02_RS13975 and VV02_RS23745 and VV02_RS18975 and VV02_RS17235 and VV02_RS02345 and VV02_RS02585 and VV02_RS13065 and VV02_RS02370 and VV02_RS02380 and VV02_RS23280 and VV02_RS15195 and VV02_RS04110 and VV02_RS24670 and VV02_RS16015 and VV02_RS16115 and VV02_RS16695 and VV02_RS23215 and VV02_RS04365 and VV02_RS09675.
- Isopentenyldiphosphate + all-trans-Heptaprenyl diphosphate -> PPi + H+ + Farnesylfarnesylgeraniol in the cytosol. rxn12008 (EC 2.5.1.-), encoded by VV02_RS21980.
- Isopentenyldiphosphate + Farnesylfarnesylgeraniol -> PPi + H+ + Solanesyl diphosphate in the cytosol. (E)-octaprenyl-diphosphate:isopentenyl-diphosphate octaprenyltranstransferase (EC 2.5.1.-, 2.5.1.84, 2.5.1.85), encoded by VV02_RS21980.
- H2O + gly-asp-L <-> Glycine + L-Aspartate in the cytosol. aminopeptidase (EC 3.4.13.18), encoded by (VV02_RS20950 and VV02_RS13390 and VV02_RS11590) or VV02_RS17060 or (VV02_RS21690 and VV02_RS18500 and VV02_RS21685 and VV02_RS08080 and VV02_RS01420).
- H2O + Gly-Phe <-> Glycine + L-Phenylalanine in the cytosol. Gly-Phe aminopeptidase (EC 3.4.11.2), encoded by (VV02_RS13390 and VV02_RS20950 and VV02_RS11590) or VV02_RS17060 or (VV02_RS18500 and VV02_RS01420 and VV02_RS21685 and VV02_RS08080 and VV02_RS21690).
- H2O + L-alanylglycine <-> Glycine + L-Alanine in the cytosol. aminopeptidase (EC 3.4.13.18), encoded by (VV02_RS20950 and VV02_RS13390 and VV02_RS11590) or VV02_RS17060 or (VV02_RS21690 and VV02_RS18500 and VV02_RS21685 and VV02_RS08080 and VV02_RS01420).
- H2O + Gly-Tyr <-> Glycine + L-Tyrosine in the cytosol. Gly-Try aminopeptidase (EC 3.4.11.2), encoded by (VV02_RS20950 and VV02_RS13390 and VV02_RS11590) or VV02_RS17060 or (VV02_RS21690 and VV02_RS18500 and VV02_RS21685 and VV02_RS08080 and VV02_RS01420).
- H2O + Gly-Gln <-> Glycine + L-Glutamine in the cytosol. aminopeptidase (EC 3.4.13.18), encoded by (VV02_RS20950 and VV02_RS13390 and VV02_RS11590) or VV02_RS17060 or (VV02_RS21690 and VV02_RS18500 and VV02_RS21685 and VV02_RS08080 and VV02_RS01420).
- H2O + Gly-Cys <-> Glycine + L-Cysteine in the cytosol. Gly-Cys aminopeptidase (EC 3.4.11.2), encoded by (VV02_RS20950 and VV02_RS13390 and VV02_RS11590) or VV02_RS17060 or (VV02_RS18500 and VV02_RS01420 and VV02_RS21685 and VV02_RS08080 and VV02_RS21690).
- H2O + gly-glu-L <-> L-Glutamate + Glycine in the cytosol. methionyl aminopeptidase, encoded by (VV02_RS20950 and VV02_RS13390 and VV02_RS11590) or VV02_RS17060 or (VV02_RS21690 and VV02_RS18500 and VV02_RS21685 and VV02_RS08080 and VV02_RS01420).
- ATP + L-Glutamate + 10-Formyltetrahydrofolate -> ADP + Phosphate + H+ + 10-Formyl-THF-L-glutamate in the cytosol. 10-Formyltetrahydrofolate:L-glutamate ligase (ADP-forming) (EC 6.3.2.12, 6.3.2.17), encoded by VV02_RS18305.
- H2O + ala-L-glu-L <-> L-Glutamate + L-Alanine in the cytosol. methionyl aminopeptidase, encoded by (VV02_RS20950 and VV02_RS13390 and VV02_RS11590) or VV02_RS17060 or (VV02_RS18500 and VV02_RS01420 and VV02_RS21685 and VV02_RS08080 and VV02_RS21690).
- 2-Oxoglutarate + 4-Hydroxy-L-glutamate <-> L-Glutamate + 4-Hydroxy-2-oxoglutarate in the cytosol. 4-Hydroxy-L-glutamate:2-oxoglutarate aminotransferase (EC 2.6.1.23), encoded by VV02_RS11215 and VV02_RS02865 and VV02_RS16160 and VV02_RS09470 and VV02_RS20780 and VV02_RS01335 and VV02_RS15395 and VV02_RS11870.
- L-Glutamate + H+ + L-3-Cyanoalanine -> H2O + CO2 + gamma-Glutamyl-3-aminopropiononitrile in the cytosol. gamma-glutamyltranspeptidase family protein (EC 2.3.2.2), encoded by VV02_RS19340 and VV02_RS07365.
- H2O + ala-L-Thr-L <-> L-Alanine + L-Threonine in the cytosol. methionyl aminopeptidase, encoded by (VV02_RS13390 and VV02_RS11590 and VV02_RS20950) or VV02_RS17060 or (VV02_RS21690 and VV02_RS18500 and VV02_RS21685 and VV02_RS08080 and VV02_RS01420).
- H2O + Ala-Gln <-> L-Alanine + L-Glutamine in the cytosol. aminopeptidase (EC 3.4.13.18), encoded by (VV02_RS20950 and VV02_RS13390 and VV02_RS11590) or VV02_RS17060 or (VV02_RS21690 and VV02_RS18500 and VV02_RS21685 and VV02_RS08080 and VV02_RS01420).
- H2O + ala-L-asp-L <-> L-Alanine + L-Aspartate in the cytosol. aminopeptidase (EC 3.4.13.18), encoded by (VV02_RS13390 and VV02_RS20950 and VV02_RS11590) or VV02_RS17060 or (VV02_RS18500 and VV02_RS01420 and VV02_RS21685 and VV02_RS08080 and VV02_RS21690).
- H2O + Ala-His <-> L-Alanine + L-Histidine in the cytosol. aminopeptidase (EC 3.4.13.18), encoded by (VV02_RS13390 and VV02_RS20950 and VV02_RS11590) or VV02_RS17060 or (VV02_RS21690 and VV02_RS18500 and VV02_RS21685 and VV02_RS08080 and VV02_RS01420).
- H2O + H+ + met-L-ala-L <-> L-Alanine + L-Methionine in the cytosol. methionyl aminopeptidase, encoded by (VV02_RS20950 and VV02_RS13390 and VV02_RS11590) or VV02_RS17060 or (VV02_RS21690 and VV02_RS18500 and VV02_RS21685 and VV02_RS08080 and VV02_RS01420).
- H2O + Gly-Met <-> Glycine + L-Methionine in the cytosol. aminopeptidase (EC 3.4.13.18), encoded by (VV02_RS13390 and VV02_RS20950 and VV02_RS11590) or VV02_RS17060 or (VV02_RS21690 and VV02_RS18500 and VV02_RS21685 and VV02_RS08080 and VV02_RS01420).
- H2O + Gly-Leu <-> Glycine + L-Leucine in the cytosol. Gly-Leu aminopeptidase (EC 3.4.11.2), encoded by (VV02_RS20950 and VV02_RS13390 and VV02_RS11590) or VV02_RS17060 or (VV02_RS18500 and VV02_RS01420 and VV02_RS21685 and VV02_RS08080 and VV02_RS21690).
- H2O + gly-asn-L <-> Glycine + L-Asparagine in the cytosol. methionyl aminopeptidase, encoded by (VV02_RS13390 and VV02_RS20950 and VV02_RS11590) or VV02_RS17060 or (VV02_RS18500 and VV02_RS01420 and VV02_RS21685 and VV02_RS08080 and VV02_RS21690).
- NAD + TTP <-> NADP + H+ + dTDP in the cytosol. NAD kinase (dTTP) (EC 2.7.1.23), encoded by VV02_RS13700.
- 24 UDP-N-acetylglucosamine + Palmitoyllipoteichoic acid (n=24), linked, unsubstituted <-> 24 UDP + Palmitoyllipoteichoic acid (n=24), linked, N-acetyl-D-glucosamine in the cytosol. palmitoyl-lipoteichoic acid synthesis (n=24), linked, N-acetylglucosamine substituted (EC 2.7.8.-), encoded by VV02_RS19425.
- H2O + gly-pro-L -> Glycine + L-Proline in the cytosol. methionyl aminopeptidase, encoded by (VV02_RS13390 and VV02_RS11590 and VV02_RS20950) or VV02_RS17060 or (VV02_RS18500 and VV02_RS01420 and VV02_RS21685 and VV02_RS08080 and VV02_RS21690).
- O2 + 2 2-Methylbutyryl-CoA -> 2 H2O + 2 Tiglyl-CoA in the cytosol. (S)-2-methylbutanoyl-CoA:oxygen 2,3-oxidoreductase (EC 1.3.99.2), encoded by VV02_RS21650 and VV02_RS12675 and VV02_RS00095 and VV02_RS05080 and VV02_RS07815 and VV02_RS10415 and VV02_RS10275 and VV02_RS15675.
- ATP + CoA + fa4 -> PPi + AMP + fa4coa in the cytosol. FACOAL150(anteiso) (EC 6.2.1.3), encoded by VV02_RS01050 and VV02_RS04635 and VV02_RS12375 and VV02_RS24115 and VV02_RS19860 and VV02_RS10535 and VV02_RS16830 and VV02_RS24945 and VV02_RS04360 and VV02_RS05100 and VV02_RS05940 and VV02_RS22115.
- 24 UDP-N-acetylglucosamine + Anteisopentadecanoyllipoteichoic acid (n=24), linked, unsubstituted <-> 24 UDP + Anteisopentadecanoyllipoteichoic acid (n=24), linked, N-acetyl-D-glucosamine in the cytosol. anteisopentadecanoyl-lipoteichoic acid synthesis (n=24), linked, N-acetylglucosamine substituted (EC 2.7.8.-), encoded by VV02_RS19425.
- ATP + H2CO3 + AIR -> ADP + Phosphate + H+ + 5'-Phosphoribosyl-4-carboxy-5-aminoimidazole in the cytosol. NCAIR synthetase and NCAIR mutase, encoded by VV02_RS10385 and VV02_RS10390.
- O2 + FMNH2 + hexanesulfonate -> H2O + FMN + H+ + Sulfite + hexanal in the cytosol. FMN-dependent monooxygenase (hexanesulfonate), encoded by VV02_RS09085.
- 3 H2O + H2S + 3 Oxidizedferredoxin <-> 6 H+ + Sulfite + 3 Reducedferredoxin in the cytosol. sulphite reductase (EC 1.8.7.1), encoded by VV02_RS12270.
- NADH + H+ + 14-methyl-trans-pentadec-2-enoyl-ACP -> NAD + 14-methyl-pentadecanoyl-ACP in the cytosol. 14-methyl-trans-pentadec-2-enoyl-ACP:NAD+ oxidoreductase (A-specific) (EC 1.3.1.0), encoded by VV02_RS14670.
- H2O + AIR <-> 0.5 O2 + Phosphate + H+ + Glycolaldehyde + Toxopyrimidine in the cytosol. 4-amino-5-hydroxymethyl-2-methylpyrimidine synthetase, encoded by VV02_RS15915.
- Acetyl-CoA + Carboxybiotin-carboxyl-carrier protein -> Malonyl-CoA + Holo-[carboxylase] in the cytosol. Acetyl-CoA:carbon-dioxide ligase (ADP-forming) (EC 6.4.1.2), encoded by VV02_RS05795 and VV02_RS10350.
- NADH + H+ + 10-methyl-trans-undec-2-enoyl-ACP -> NAD + 10-methyl-undecanoyl-ACP in the cytosol. 10-methyl-trans-undec-2-enoyl-ACP:NAD+ oxidoreductase (A-specific) (EC 1.3.1.0), encoded by VV02_RS14670.
- Malonyl-acyl-carrierprotein- + 10-methyl-undecanoyl-ACP -> CO2 + ACP + 12-methyl-3-oxo-tridecanoyl-ACP in the cytosol. 10-methyl-undecanoyl-ACP:malonyl-[acyl-carrier-protein] C-acyltransferase (decarboxylating) (EC 2.3.1.0), encoded by VV02_RS03930 and VV02_RS05765 and VV02_RS13210 and VV02_RS13220.
- NADPH + H+ + 12-methyl-3-oxo-tridecanoyl-ACP <-> NADP + 12-methyl-3-hydroxy-tridecanoyl-ACP in the cytosol. 12-methyl-3-oxo-tridecanoyl-ACP:NADP+ oxidoreductase (EC 1.1.1.0), encoded by VV02_RS08195 and VV02_RS21655 and VV02_RS15670 and VV02_RS07270 and VV02_RS11185 and VV02_RS24955 and VV02_RS21545 and VV02_RS21665 and VV02_RS14665.
- NADH + H+ + 6-methyl-trans-hept-2-enoyl-ACP -> NAD + 6-methyl-heptanoyl-ACP in the cytosol. 6-methyl-trans-hept-2-enoyl-ACP:NAD+ oxidoreductase (A-specific) (EC 1.3.1.0), encoded by VV02_RS14670.
- Malonyl-acyl-carrierprotein- + 6-methyl-heptanoyl-ACP -> CO2 + ACP + 8-methyl-3-oxo-nonanoyl-ACP in the cytosol. 6-methyl-heptanoyl-ACP:malonyl-[acyl-carrier-protein] C-acyltransferase (decarboxylating) (EC 2.3.1.0), encoded by VV02_RS13210 and VV02_RS05765 and VV02_RS13220 and VV02_RS03930.
- NADPH + H+ + 8-methyl-3-oxo-nonanoyl-ACP <-> NADP + 8-methyl-3-hydroxy-nonanoyl-ACP in the cytosol. 8-methyl-3-oxo-nonanoyl-ACP:NADP+ oxidoreductase (EC 1.1.1.0), encoded by VV02_RS08195 and VV02_RS21655 and VV02_RS15670 and VV02_RS07270 and VV02_RS11185 and VV02_RS24955 and VV02_RS21545 and VV02_RS21665 and VV02_RS14665.
- H+ + dATP + GMP <-> GDP + dADP in the cytosol. guanylate kinase (GMP:dATP), encoded by VV02_RS13955.
- -> RNA transcription in the cytosol. RNA transcription, encoded by VV02_RS12300 and VV02_RS11565 and VV02_RS02390 and VV02_RS02465 and VV02_RS11785 and VV02_RS21330 and VV02_RS17355 and VV02_RS21335 and VV02_RS20910.
- O2 + 4 H+ + 4 Cytochrome c2+ <-> 2 H2O + 4 Cytochrome c3+ in the cytosol. Ferrocytochrome-c:oxygen oxidoreductase (EC 1.7.2.1, 1.9.3.1), encoded by VV02_RS16915 or VV02_RS16910 or VV02_RS16870.
- H2O + NAD + Aminoacetaldehyde -> NADH + Glycine + 2 H+ in the cytosol. aldehyde dehydrogenase (aminoacetaldehyde, NAD), encoded by VV02_RS04150 and VV02_RS10095 and VV02_RS09505 and VV02_RS10090 and VV02_RS05015 and VV02_RS09595.
- H2O + Ala-Leu -> L-Alanine + L-Leucine in the cytosol. aminopeptidase (EC 3.4.13.18), encoded by (VV02_RS13390 and VV02_RS20950 and VV02_RS11590) or VV02_RS17060 or (VV02_RS18500 and VV02_RS01420 and VV02_RS21685 and VV02_RS08080 and VV02_RS21690).
- ATP + CoA + fa12 -> PPi + AMP + fa12coa in the cytosol. FACOAL170(anteiso) (EC 6.2.1.3), encoded by VV02_RS01050 and VV02_RS04635 and VV02_RS12375 and VV02_RS24115 and VV02_RS19860 and VV02_RS10535 and VV02_RS16830 and VV02_RS04360 and VV02_RS05940 and VV02_RS05100 and VV02_RS24945 and VV02_RS22115.
- -> Protein biosynthesis in the cytosol. Protein biosynthesis, encoded by VV02_RS18255 and VV02_RS17680 and VV02_RS02580 and VV02_RS06585 and VV02_RS18315 and VV02_RS02385 and VV02_RS20965 and VV02_RS06580 and VV02_RS20915 and VV02_RS21020 and VV02_RS13995 and VV02_RS09035 and VV02_RS17825 and VV02_RS13585 and VV02_RS21060 and VV02_RS21470 and VV02_RS20825 and VV02_RS21045 and VV02_RS06570 and VV02_RS20920 and VV02_RS13605 and VV02_RS21015 and VV02_RS20970 and VV02_RS25535 and VV02_RS13780 and VV02_RS15160 and VV02_RS11380 and VV02_RS09920 and VV02_RS19500 and VV02_RS21085 and VV02_RS18935 and VV02_RS21525 and VV02_RS13650 and VV02_RS21365 and VV02_RS21055 and VV02_RS20975 and VV02_RS20820 and VV02_RS02590 and VV02_RS21035 and VV02_RS21030 and VV02_RS11560 and VV02_RS12450 and VV02_RS21025 and VV02_RS02595 and VV02_RS21000 and VV02_RS03085 and VV02_RS21050 and VV02_RS20990 and VV02_RS25265 and VV02_RS20925 and VV02_RS13830 and VV02_RS21010 and VV02_RS11520 and VV02_RS13580 and VV02_RS21040 and VV02_RS23075 and VV02_RS14955 and VV02_RS07310 and VV02_RS18925 and VV02_RS20930 and VV02_RS21280 and VV02_RS21360 and VV02_RS20980 and VV02_RS20995 and VV02_RS17685 and VV02_RS18930 and VV02_RS21285 and VV02_RS11790 and VV02_RS12445 and VV02_RS06575 and VV02_RS18400 and VV02_RS21005 and VV02_RS13600 and VV02_RS20985 and VV02_RS21065 and VV02_RS11875 and VV02_RS20905.
- O2 + FMNH2 + butanesulfonate -> H2O + FMN + H+ + Sulfite + Butanal in the cytosol. FMNH2-dependent monooxygenase (butanesulfonate) (EC 1.14.14.5), encoded by VV02_RS09085.
- ATP + D-Fructose <-> ADP + H+ + D-fructose-6-phosphate in the cytosol. ATP:D-fructose 6-phosphotransferase (EC 2.7.1.1, 2.7.1.4), encoded by VV02_RS20670.
- D-mannose-6-phosphate <-> D-fructose-6-phosphate in the cytosol. D-mannose-6-phosphate aldose-ketose-isomerase (EC 5.3.1.8), encoded by VV02_RS00230 and VV02_RS07205.
- D-glucose-6-phosphate <-> D-fructose-6-phosphate in the cytosol. D-glucose-6-phosphate aldose-ketose-isomerase (EC 5.3.1.9), encoded by VV02_RS14505.
- ALCTT <-> 2-Oxo-3-hydroxyisovalerate in the cytosol. 2-Acetolactate methylmutase (EC 5.4.99.3), encoded by VV02_RS18870.
- hexadecanoyl-acp + Malonyl-acyl-carrierprotein- -> CO2 + ACP + 3-Oxooctodecanoyl-ACP in the cytosol. 3-Oxooctodecanoyl-ACP:malonyl-[acyl-carrier-protein] C-acyltransferase (decarboxylating) (EC 2.3.1.0), encoded by VV02_RS13220 and VV02_RS05765 and VV02_RS13210 and VV02_RS03930.
- NADPH + H+ + 3-Oxooctodecanoyl-ACP <-> NADP + 3-Hydroxyoctodecanoyl-ACP in the cytosol. 3-Hydroxyoctodecanoyl-ACP:NADP+ oxidoreductase (EC 1.1.1.0), encoded by VV02_RS21655 and VV02_RS08195 and VV02_RS15670 and VV02_RS07270 and VV02_RS11185 and VV02_RS24955 and VV02_RS21545 and VV02_RS21665 and VV02_RS14665.
- 24 UDP-N-acetylglucosamine + Isopentadecanoyllipoteichoic acid (n=24), linked, unsubstituted <-> 24 UDP + Isopentadecanoyllipoteichoic acid (n=24), linked, N-acetyl-D-glucosamine in the cytosol. isopentadecanoyl-lipoteichoic acid synthesis (n=24), linked, N-acetylglucosamine substituted (EC 2.7.8.-), encoded by VV02_RS19425.
- H2O + 5-Hydroxyisourate -> CO2 + H+ + (R)-Allantoin in the cytosol. rxn04132, no gene assigned.
- ATP + DKH <-> ADP + H+ + DKHP in the cytosol. ATP:5-dehydro-2-deoxy-D-gluconate 6-phosphotransferase, encoded by VV02_RS10145 and VV02_RS10135.
- 24 UDP-N-acetylglucosamine + Isoheptadecanoyllipoteichoic acid (n=24), linked, unsubstituted <-> 24 UDP + Isoheptadecanoyllipoteichoic acid (n=24), linked, N-acetyl-D-glucosamine in the cytosol. isoheptadecanoyl-lipoteichoic acid synthesis (n=24), linked, N-acetylglucosamine substituted (EC 2.7.8.-), encoded by VV02_RS19425.
- ATP + CoA + fa1 -> PPi + AMP + fa1coa in the cytosol. FACOAL140(ISO) (EC 6.2.1.3), encoded by VV02_RS01050 and VV02_RS04635 and VV02_RS12375 and VV02_RS24115 and VV02_RS19860 and VV02_RS10535 and VV02_RS16830 and VV02_RS04360 and VV02_RS05940 and VV02_RS05100 and VV02_RS24945 and VV02_RS22115.
- H2O + alpha-Methyl-D-glucoside <-> D-Glucose + Methanol in the cytosol. beta-glucosidase (methyl-alpha-D-glucoside) (EC 3.2.1.21), encoded by VV02_RS05685 and VV02_RS19085 and VV02_RS05675.
- H2O + beta-Methylglucoside <-> D-Glucose + Methanol in the cytosol. beta-glucosidase (EC 3.2.1.21), encoded by VV02_RS05685 and VV02_RS19085 and VV02_RS05675.
- NADH + H+ + 4-methyl-trans-pent-2-enoyl-ACP -> NAD + 4-methyl-pentanoyl-ACP in the cytosol. 4-methyl-trans-pent-2-enoyl-ACP:NAD+ oxidoreductase (A-specific) (EC 1.3.1.0), encoded by VV02_RS14670.
- Malonyl-acyl-carrierprotein- + 4-methyl-pentanoyl-ACP -> CO2 + ACP + 6-methyl-3-oxo-heptanoyl-ACP in the cytosol. 4-methyl-pentanoyl-ACP:malonyl-[acyl-carrier-protein] C-acyltransferase (decarboxylating) (EC 2.3.1.0), encoded by VV02_RS13210 and VV02_RS05765 and VV02_RS13220 and VV02_RS03930.
- NADPH + H+ + 6-methyl-3-oxo-heptanoyl-ACP <-> NADP + 6-methyl-3-hydroxy-heptanoyl-ACP in the cytosol. 6-methyl-3-oxo-heptanoyl-ACP:NADP+ oxidoreductase (EC 1.1.1.0), encoded by VV02_RS08195 and VV02_RS21655 and VV02_RS15670 and VV02_RS07270 and VV02_RS11185 and VV02_RS24955 and VV02_RS21545 and VV02_RS21665 and VV02_RS14665.
- NADH + H+ + 12-methyl-trans-tridec-2-enoyl-ACP -> NAD + 12-methyl-tridecanoyl-ACP in the cytosol. 12-methyl-trans-tridec-2-enoyl-ACP:NAD+ oxidoreductase (A-specific) (EC 1.3.1.0), encoded by VV02_RS14670.
- Malonyl-acyl-carrierprotein- + 12-methyl-tridecanoyl-ACP -> CO2 + ACP + 14-methyl-3-oxo-pentadecanoyl-ACP in the cytosol. 12-methyl-tridecanoyl-ACP:malonyl-[acyl-carrier-protein] C-acyltransferase (decarboxylating) (EC 2.3.1.0), encoded by VV02_RS13210 and VV02_RS05765 and VV02_RS13220 and VV02_RS03930.
- NADPH + H+ + 14-methyl-3-oxo-pentadecanoyl-ACP <-> NADP + 14-methyl-3-hydroxy-pentadecanoyl-ACP in the cytosol. 14-methyl-3-oxo-pentadecanoyl-ACP:NADP+ oxidoreductase (EC 1.1.1.0), encoded by VV02_RS08195 and VV02_RS21655 and VV02_RS15670 and VV02_RS07270 and VV02_RS11185 and VV02_RS21665 and VV02_RS21545 and VV02_RS24955 and VV02_RS14665.
- H2O + Glycerone-phosphate -> Phosphate + Glycerone in the cytosol. Glycerone phosphate phosphohydrolase (alkaline optimum) (EC 3.1.3.1, 3.1.3.2), encoded by VV02_RS04580.
- H+ + Glycerol-3-phosphate + Palmitoyl-CoA -> CoA + 1-hexadecanoyl-sn-glycerol 3-phosphate in the cytosol. glycerol-3-phosphate: acyl-coa acyltransferase (16:0) (EC 2.3.1.15), encoded by VV02_RS24875.
- Palmitoyl-CoA + 1-hexadecanoyl-sn-glycerol 3-phosphate -> CoA + 1,2-dihexadecanoyl-sn-glycerol 3-phosphate in the cytosol. palmitoyl-1-acylglycerol-3-phosphate O-acyltransferase (EC 2.3.1.51), encoded by VV02_RS16090 and VV02_RS24880 and VV02_RS15215 and VV02_RS11455 and VV02_RS23735.
- 4a-Hydroxytetrahydrobiopterin <-> H2O + Dihydrobiopterin in the cytosol. 4a-hydroxytetrahydrobiopterin hydro-lyase (EC 4.2.1.96), encoded by VV02_RS07990 and VV02_RS15560.
- ATP + CoA + fa11 -> PPi + AMP + fa11coa in the cytosol. FACOAL170(ISO) (EC 6.2.1.3), encoded by VV02_RS01050 and VV02_RS04635 and VV02_RS12375 and VV02_RS24115 and VV02_RS19860 and VV02_RS10535 and VV02_RS16830 and VV02_RS05940 and VV02_RS04360 and VV02_RS05100 and VV02_RS24945 and VV02_RS22115.
- 24 UDP-N-acetylglucosamine + Stearoyllipoteichoic acid (n=24), linked, unsubstituted <-> 24 UDP + Stearoyllipoteichoic acid (n=24), linked, N-acetyl-D-glucosamine in the cytosol. stearoyl-lipoteichoic acid synthesis (n=24), linked, N-acetylglucosamine substituted (EC 2.7.8.-), encoded by VV02_RS19425.
- ATP + CoA + fa3 -> PPi + AMP + fa3coa in the cytosol. FACOAL150(ISO) (EC 6.2.1.3), encoded by VV02_RS01050 and VV02_RS04635 and VV02_RS12375 and VV02_RS24115 and VV02_RS19860 and VV02_RS10535 and VV02_RS16830 and VV02_RS04360 and VV02_RS05940 and VV02_RS05100 and VV02_RS24945 and VV02_RS22115.
- NAD + Dihydrolipoamide <-> NADH + H+ + Lipoamide in the cytosol. Dihydrolipoamide:NAD+ oxidoreductase (EC 1.8.1.4), encoded by VV02_RS17070 or (VV02_RS10200 and VV02_RS13485).
- 24 UDP-N-acetylglucosamine + Isohexadecanoyllipoteichoic acid (n=24), linked, unsubstituted <-> 24 UDP + Isohexadecanoyllipoteichoic acid (n=24), linked, N-acetyl-D-glucosamine in the cytosol. isohexadecanoyl-lipoteichoic acid synthesis (n=24), linked, N-acetylglucosamine substituted (EC 2.7.8.-), encoded by VV02_RS19425.
- H2O + cellobiose 6-phoshate -> D-Glucose + D-glucose-6-phosphate in the cytosol. 6-phospho-beta-D-glucosyl-(1->4)-D-glucose 6-phosphoglucohydrolase (EC 3.2.1.86), encoded by VV02_RS00595 and VV02_RS06280.
- NADH + H+ + 8-methyl-trans-non-2-enoyl-ACP -> NAD + 8-methyl-nonanoyl-ACP in the cytosol. 8-methyl-trans-non-2-enoyl-ACP:NAD+ oxidoreductase (A-specific) (EC 1.3.1.0), encoded by VV02_RS14670.
- Malonyl-acyl-carrierprotein- + 8-methyl-nonanoyl-ACP -> CO2 + ACP + 10-methyl-3-oxo-undecanoyl-ACP in the cytosol. 8-methyl-nonanoyl-ACP:malonyl-[acyl-carrier-protein] C-acyltransferase (decarboxylating) (EC 2.3.1.0), encoded by VV02_RS13220 and VV02_RS05765 and VV02_RS13210 and VV02_RS03930.
- NADPH + H+ + 10-methyl-3-oxo-undecanoyl-ACP <-> NADP + 10-methyl-3-hydroxy-undecanoyl-ACP in the cytosol. 10-methyl-3-oxo-undecanoyl-ACP:NADP+ oxidoreductase (EC 1.1.1.0), encoded by VV02_RS08195 and VV02_RS21655 and VV02_RS15670 and VV02_RS07270 and VV02_RS11185 and VV02_RS24955 and VV02_RS21545 and VV02_RS21665 and VV02_RS14665.
- Phosphate + Glycogen <-> Glucose-1-phosphate + glycogen(n-1) in the cytosol. 1,4-alpha-glucan-branching enzyme, encoded by VV02_RS19165.
- H2O + 5-Hydroxyisourate -> CO2 + H+ + Allantoin in the cytosol. rxn04133, no gene assigned.
- H2O + Allantoin <-> Allantoate in the cytosol. Allantoin amidohydrolase (EC 3.5.2.5), encoded by VV02_RS25635.
- 24 UDP-N-acetylglucosamine + Myristoyllipoteichoic acid (n=24), linked, unsubstituted <-> 24 UDP + Myristoyllipoteichoic acid (n=24), linked, N-acetyl-D-glucosamine in the cytosol. myristoyl-lipoteichoic acid synthesis (n=24), linked, N-acetylglucosamine substituted (EC 2.7.8.-), encoded by VV02_RS19425.
- NADH + H+ + trans-Octodec-2-enoyl-ACP -> NAD + Octodecanoyl-ACP in the cytosol. trans-Octodec-2-enoyl-ACP:NAD+ oxidoreductase (A-specific) (EC 1.3.1.0), encoded by VV02_RS14670.
- O2 + 2 Isobutyryl-CoA -> 2 H2O + 2 Methacrylyl-CoA in the cytosol. 2-Methylpropanoyl-CoA:oxygen 2,3-oxidoreductase (EC 1.3.99.2), encoded by VV02_RS21650 and VV02_RS12675 and VV02_RS00095 and VV02_RS05080 and VV02_RS07815 and VV02_RS10415 and VV02_RS10275 and VV02_RS15675.
- 24 UDP-N-acetylglucosamine + Isotetradecanoyllipoteichoic acid (n=24), linked, unsubstituted <-> 24 UDP + Isotetradecanoyllipoteichoic acid (n=24), linked, N-acetyl-D-glucosamine in the cytosol. isotetradecanoyl-lipoteichoic acid synthesis (n=24), linked, N-acetylglucosamine substituted (EC 2.7.8.-), encoded by VV02_RS19425.
- H+ + 5-Methylthioadenosine + L-Homoserine -> H2O + S-Adenosyl-L-methionine in the cytosol. S-Adenosyl-L-methionine hydrolase (EC 3.3.1.2), no gene assigned.
- S-Adenosyl-L-methionine + Tetrahydropteroyltri-L-glutamate -> S-Adenosyl-homocysteine + H+ + 5-Methyltetrahydropteroyltri-L-glutamate in the cytosol. Methyltransferase (EC 2.1.1.-), encoded by VV02_RS04400.
- 2 Phosphatidylglycerol dioctadecanoyl -> Glycerol + Stearoylcardiolipin (B. subtilis) in the cytosol. stearoyl-cardiolipin synthase, no gene assigned.
- H2O + Adenosine 3-5-bisphosphate -> Phosphate + AMP in the cytosol. Adenosine 3',5'-bisphosphate 3'-phosphohydrolase (EC 3.1.3.7), no gene assigned.
- O2 + 2-Octaprenyl-6-methoxyphenol -> H2O + 2-Octaprenyl-6-methoxy-1,4-benzoquinone in the cytosol. 2-octaprenyl-6-methoxyphenol hydroxylase, no gene assigned.
- H2O + trdox + Peptide-L-methionine <-> trdrd + Peptide-L-methionine (R)-S-oxide in the cytosol. peptide-methionine:thioredoxin-disulfide S-oxidoreductase (EC 1.8.4.12), encoded by VV02_RS16125.
- H2O2 + trdrd -> 2 H2O + trdox in the cytosol. hydrogen peroxide reductase (thioredoxin) (EC 1.11.1.-), encoded by VV02_RS03850 and VV02_RS20620 and VV02_RS02425.
- TPP + ALCTT <-> Pyruvate + 2-Hydroxyethyl-ThPP in the cytosol. 2-Acetolactate pyruvate-lyase (carboxylating) (EC 2.2.1.6), encoded by VV02_RS18880 and VV02_RS18875.
- 2-Oxobutyrate + 2-Hydroxyethyl-ThPP <-> TPP + 2-Aceto-2-hydroxybutanoate in the cytosol. (S)-2-Aceto-2-hydroxybutanoate pyruvate-lyase (carboxylating) (EC 2.2.1.6), encoded by VV02_RS18880 and VV02_RS18875.